Phosphatidylethanolamine Biosynthesis PE(20:4(5Z,8Z,11Z,14Z)/18:1(11Z)) (SMP0015554, PW016426)

Organism: Homo sapiens
Category: Metabolic

Summary:
Phosphatidylethanolamines (PE) are a class of phospholipids that incorporate a phosphoric acid headgroup into a diacylglycerol backbone. They are the second most abundant phospholipid in eukaryotic cell membranes, and contrary to phosphatidylcholine, it is concentrated with phosphatidylserine in the cell membrane's inner leaflet. In Homo sapiens, there exist two phosphatidylethanolamine biosynthesis pathways. In the visualization, all enzymes that are dark green in colour are membrane-localized. The first pathway synthesizes phosphatidylethanolamine from ethanolamine via the Kennedy pathway. First, the cytosol-localized enzyme choline/ethanolamine kinase catalyzes the conversion of choline into phosphocholine. Second, choline-phosphate cytidylyltransferase, localized to the endoplasmic reticulum membrane, catalyzes the conversion of phosphocholine to CDP-choline. Last, choline/ethanolaminephosphotransferase catalyzes phosphatidylcholine biosynthesis from CDP-choline. It requires either magnesium or manganese ions as cofactors. Phosphatidylethanolamine is also synthesized from phosphatidylserine at the mitochondrial inner membrane by phosphatidylserine decarboxylase. Phosphatidylserine, itself, is synthesized using a base-exchange reaction with phosphatidylcholine. This reaction is catalyzed by phosphatidylserine synthase which is located in the endoplasmic reticulum membrane.

Proteins:
Phosphatidylserine synthase 1 (PTDSS1, P48651); Phosphatidylserine decarboxylase proenzyme (PISD, Q9UG56); Ethanolamine-phosphate cytidylyltransferase (PCYT2, Q99447); Choline/ethanolaminephosphotransferase 1 (CEPT1, Q9Y6K0); Choline kinase alpha (CHKA, P35790)

Metabolites:
Adenosine diphosphate; Adenosine triphosphate; CDP-Ethanolamine; Carbon dioxide; Choline; Cytidine monophosphate; Cytidine triphosphate; DG(20:4(5Z,8Z,11Z,14Z)/18:1(11Z)/0:0); Ethanolamine; Hydrogen Ion; L-Serine; O-Phosphoethanolamine; PC(20:4(5Z,8Z,11Z,14Z)/18:1(11Z)); PE(20:4(5Z,8Z,11Z,14Z)/18:1(11Z)); PS(20:4(5Z,8Z,11Z,14Z)/18:1(11Z)); Pyrophosphate

Steps:
1. L-Serine + PC(20:4(5Z,8Z,11Z,14Z)/18:1(11Z)) => PS(20:4(5Z,8Z,11Z,14Z)/18:1(11Z)) + Choline; catalyst: Phosphatidylserine synthase 1 (PTDSS1); EC 2.7.8.-
2. PS(20:4(5Z,8Z,11Z,14Z)/18:1(11Z)) => PE(20:4(5Z,8Z,11Z,14Z)/18:1(11Z)) + Carbon dioxide; catalyst: Phosphatidylserine decarboxylase proenzyme (PISD)
3. Ethanolamine + Adenosine triphosphate => Adenosine diphosphate + Hydrogen Ion + O-Phosphoethanolamine; catalyst: Choline kinase alpha (CHKA); EC 2.7.1.82
4. Cytidine triphosphate + O-Phosphoethanolamine => CDP-Ethanolamine + Pyrophosphate; catalyst: Ethanolamine-phosphate cytidylyltransferase (PCYT2); EC 2.7.7.14
5. CDP-Ethanolamine + DG(20:4(5Z,8Z,11Z,14Z)/18:1(11Z)/0:0) => Cytidine monophosphate + PE(20:4(5Z,8Z,11Z,14Z)/18:1(11Z)); catalyst: Choline/ethanolaminephosphotransferase 1 (CEPT1)

Linked pathways:
Phosphatidylcholine Biosynthesis via PC(20:4(5Z,8Z,11Z,14Z)/18:1(11Z))

References:
PMID 22791820, PMID 10893425, PMID 19915674, PMID 1618328, PMID 16554811, PMID 15489334, PMID 9083101, PMID 14702039